# Chloroalkane and chloroalkene degradation - Bibersteinia trehalosi USDA-ARS-USMARC-188
KEGG pathway btre00625
Organism: Bibersteinia trehalosi USDA-ARS-USMARC-188 (Prokaryotes > Bacteria > other Gammaproteobacteria > Bibersteinia)
Derived from the reference map by orthology, which does not show that the pathway is active here.
Class: Metabolism > Xenobiotics biodegradation and metabolism

## Reactions
trans-3-Chloro-2-propene-1-ol => trans-3-Chloroallyl aldehyde. trans-3-Chloro-2-propene-1-ol + NAD+ <=> trans-3-Chloroallyl aldehyde + NADH + H+ (R05233, EC 1.1.1.1). Catalysed by acetaldehyde dehydrogenase / alcohol dehydrogenase: F542_15990.
cis-3-Chloro-2-propene-1-ol => cis-3-Chloroallyl aldehyde. cis-3-Chloro-2-propene-1-ol + NAD+ <=> cis-3-Chloroallyl aldehyde + NADH + H+ (R05234, EC 1.1.1.1). Catalysed by acetaldehyde dehydrogenase / alcohol dehydrogenase: F542_15990.
